AGORA2 Escherichia coli LCT EC59: genome-scale metabolic model of Escherichia coli LCT EC59 (version 2.01)
AGORA2 reconstructs the metabolism of human-associated microbes: drafts from KBase/ModelSEED refined with the DEMETER pipeline (Heinken et al. 2023, PMID 36658342).

The model has 3557 reactions, 3097 metabolites and 1433 genes. Metabolites by compartment: cytosol 1997, extracellular space 550, periplasm 550.

Subsystems (reactions, genes):
- Transport, periplasmatic: 1135, 0
- Exchange/demand reaction: 570, 113
- Glycerophospholipid metabolism: 205, 76
- Drug metabolism: 182, 4
- Fatty acid synthesis: 133, 15
- Nucleotide interconversion: 86, 76
- Arginine and proline metabolism: 47, 76
- Cell wall biosynthesis: 40, 37
- Reactions with no subsystem: 39, 18
- Glycolysis/gluconeogenesis: 37, 67
- Pyruvate metabolism: 34, 78
- Xenobiotics metabolism: 34, 40
- Valine, leucine, and isoleucine metabolism: 31, 40
- Lipopolysaccharide biosynthesis: 31, 34
- Pentose and glucuronate interconversions: 30, 59
- Pentose phosphate pathway: 30, 43
- Methionine and cysteine metabolism: 30, 43
- Folate metabolism: 29, 32
- Ubiquinone and other terpenoid-quinone biosynthesis: 28, 18
- Fructose and mannose metabolism: 28, 62
- Citric acid cycle: 26, 46
- Starch and sucrose metabolism: 26, 28
- Flavonoid, isoflavonoid, and polyphenol metabolism: 23, 21
- Glycine, serine, alanine, and threonine metabolism: 23, 41
- Pyrimidine synthesis: 23, 22
- Fatty acid oxidation: 22, 24
- Lysine metabolism: 21, 25
- Glyoxylate and dicarboxylate metabolism: 20, 41
- Vitamin B12 metabolism: 20, 13
- NAD metabolism: 20, 31
- Terpenoid backbone biosynthesis: 20, 17
- Phenylalanine metabolism: 20, 28
- Biotin metabolism: 19, 12
- Tryptophan metabolism: 18, 29
- Aminosugar metabolism: 18, 34
- Peptide metabolism: 18, 10
- Purine catabolism: 17, 28
- Pyrimidine catabolism: 16, 22
- Propanoate metabolism: 16, 31
- Miscellaneous: 16, 27
- Vitamin B2 metabolism: 16, 23
- Histidine metabolism: 16, 18
- Vitamin B6 metabolism: 15, 22
- Sulfur metabolism: 15, 23
- Thiamine metabolism: 15, 23
- Galactose metabolism: 15, 25
- CoA synthesis: 13, 11
- Purine synthesis: 13, 14
- Sphingolipid metabolism: 13, 8
- Glutathione metabolism: 12, 24
- Glutamate metabolism: 12, 21
- Alanine and aspartate metabolism: 12, 19
- Inositol phosphate metabolism: 11, 10
- Butanoate metabolism: 10, 12
- Tyrosine metabolism: 9, 21
- Heme synthesis: 9, 11
- Ascorbate and aldarate metabolism: 8, 11
- Beta-alanine metabolism: 8, 17
- Urea cycle: 8, 18
- Nucleotide sugar metabolism: 7, 13
- N-glycan degradation: 7, 8
- Bile acid metabolism: 6, 2
- Others: 6, 8
- Methane metabolism: 5, 6
- Plant polysaccharide degradation: 5, 4
- Cholesterol metabolism: 5, 7
- O-glycan degradation: 5, 3
- Unassigned: 5, 8
- Aminobenzoate degradation: 4, 6
- Nucleotide salvage pathway: 4, 6
- Phenylpropanoid biosynthesis: 4, 2
- Squalene and cholesterol synthesis: 4, 7
- Primary amine metabolism: 4, 6
- Geraniol degradation: 4, 11
- Nitrogen metabolism: 4, 4
- Vitamin A metabolism: 4, 13
- Zeatin biosynthesis: 3, 4
- Fluorobenzoate degradation: 3, 1
- Benzoate degradation: 3, 2
- Steroid metabolism: 3, 5
- Tetrahydrobiopterin metabolism: 3, 2
- Fatty acid biosynthesis: 3, 2
- Taurine and hypotaurine metabolism: 3, 7
- ROS detoxification: 3, 10
- Toluene degradation: 2, 3
- Atrazine degradation: 2, 2
- Oxidative phosphorylation: 2, 3
- Biosynthesis of siderophore group nonribosomal peptides: 2, 5
- Diterpenoid biosynthesis: 2, 1
- tRNA Charging: 2, 3
- Bile acid synthesis: 2, 11
- Histone phosphorylation: 2, 5
- Limonene and pinene degradation: 2, 3
- Naphthalene degradation: 2, 5
- CoA catabolism: 2, 3
- Isoquinoline alkaloid biosynthesis: 2, 2
- Selenoamino acid metabolism: 2, 6
- Carbon fixation pathways in prokaryotes: 1, 5
- Glycine, serine and threonine metabolism: 1, 1
- Ether lipid metabolism: 1, 1
- Transport, extracellular: 1, 0
- C5-branched dibasic acid metabolism: 1, 2
- Nicotine degradation: 1, 1
- Heparan sulfate degradation: 1, 1
- Glycosphingolipid metabolism: 1, 2
- Arachidonic acid metabolism: 1, 2
- D-Arginine and D-ornithine metabolism: 1, 2
- Cyanoamino acid metabolism: 1, 2
- Lipoate metabolism: 1, 2
- Carbon fixation in photosynthetic organisms: 1, 1